AGORA2 Cutibacterium acnes HL036PA2: Glycerophospholipid metabolism (part 1 of 2)
Organism: Cutibacterium acnes HL036PA2
160 reactions and 69 genes.

reaction | equation | compartment | EC | gene rule | PMID
AAGPH: 2-Acyl-1-(1-alkenyl)-sn-glycero-3-phosphate hydrolase | 2-Acyl-1-(1-Alkenyl)-Sn-Glycero-3-Phosphate + H2O <=> 1-Alkenyl-2-acylglycerol + 2 H+ + phosphate | cytosol | - | WP_032497236.1 | -
AAGCPT: CDPcholine:1-alkenyl-2-acylglycerol cholinephosphotransferase | 1-Alkenyl-2-acylglycerol + CDPcholine <=> Choline plasmalogen + CMP + H+ | cytosol | - | WP_002518761.1 | -
AGPAT120: 1-tetradecanoyl-sn-glycerol 3-phosphate O-acyltransferase (n-C12:0) | 1-acyl-sn-glycerol 3-phosphate(2-) + Dodecanoyl-ACP (n-C12:0ACP) => acyl carrier protein + 1,2-didodecanoyl-sn-glycerol 3-phosphate | cytosol | 2.3.1.51 | HMPREF9605_RS01195 or WP_002516470.1 or WP_002516511.1 or WP_002515236.1 or WP_032502039.1 or HMPREF9605_RS04175 or HMPREF9605_RS06950 | -
2MBCOATA: 2-methylbutanoyl-CoA[acyl-carrier-protein] transferase | 2-methylbutanoyl-CoA(4-) + acyl carrier protein <=> 2-methylbutanoyl-ACP,2-methylbutyryl-ACP + CoA | cytosol | 2.3.1.180 | HMPREF9605_RS02365 | -
AIHPDCOATA: 14-methyl-hexa-decanoyl-ACP[acyl-carrier-protein] transferase | 14-methyl-hexa-decanoyl-ACP + CoA <=> acyl carrier protein + fa12coa,Anteiso-C17:0 CoA Anteisoheptadecanoyl-CoA | cytosol | 2.3.1.180 | HMPREF9605_RS02365 | -
AIPDCOATA: 12-methyl-tetra-decanoyl-ACP[acyl-carrier-protein] transferase | 12-methyl-tetra-decanoyl-ACP + CoA <=> acyl carrier protein + fa4coa,Anteiso-C15:0 CoA Anteisopentadecanoyl-CoA | cytosol | 2.3.1.180 | HMPREF9605_RS02365 | -
IBCOATA: 2-methylpropionyl-CoA[acyl-carrier-protein] transferase | acyl carrier protein + isobutyryl-CoA(4-) <=> 2-methylpropionyl-ACP,isobutyryl-ACP + CoA | cytosol | 2.3.1.180 | HMPREF9605_RS02365 | -
IHDCOATA: 14-methyl-pentadecanoyl-ACP[acyl-carrier-protein] transferase | 14-methyl-pentadecanoyl-ACP + CoA <=> acyl carrier protein + fa6coa,Iso-C16:0 CoA Isohexadecanoyl-CoA | cytosol | 2.3.1.180 | HMPREF9605_RS02365 | -
IHPDCOATA: 15-methyl-hexa-decanoyl-ACP[acyl-carrier-protein] transferase | 15-methyl-hexa-decanoyl-ACP + CoA <=> acyl carrier protein + fa11coa, Iso-C17:0 CoA Isoheptadecanoyl-CoA | cytosol | 2.3.1.180 | HMPREF9605_RS02365 | -
IPDCOATA: 13-methyl-tetra-decanoyl-ACP[acyl-carrier-protein] transferase | 13-methyl-tetra-decanoyl-ACP + CoA <=> acyl carrier protein + fa3coa,Iso-C15:0 CoA Isopentadecanoyl-CoA | cytosol | 2.3.1.180 | HMPREF9605_RS02365 | -
ITDCOATA: 12-methyl-tridecanoyl-ACP[acyl-carrier-protein] transferase | 12-methyl-tridecanoyl-ACP + CoA <=> acyl carrier protein + fa1coa,Iso-C14:0 CoA Isotetradecanoyl-CoA | cytosol | 2.3.1.180 | HMPREF9605_RS02365 | -
IVCOATA: 3-methylbutanoyl-CoA[acyl-carrier-protein] transferase | acyl carrier protein + Isovaleryl-CoA <=> 3-methylbutanoyl-ACP,isovaleryl-ACP + CoA | cytosol | 2.3.1.180 | HMPREF9605_RS02365 | -
PMTCOATA: hexadecanoyl-ACP[acyl-carrier-protein] transferase | CoA + Palmitoyl-ACP (n-C16:0ACP) <=> acyl carrier protein + Palmitoyl-CoA (n-C16:0CoA) | cytosol | 2.3.1.180 | HMPREF9605_RS02365 | -
STCOATA: stearyl-ACP[acyl-carrier-protein] transferase | CoA + Octadecanoyl-ACP (n-C18:0ACP) <=> acyl carrier protein + Stearoyl-CoA (n-C18:0CoA) | cytosol | 2.3.1.180 | HMPREF9605_RS02365 | -
TDCOATA: tetradecanoyl-ACP[acyl-carrier-protein] transferase | CoA + Myristoyl-ACP (n-C14:0ACP) <=> acyl carrier protein + Tetradecanoyl-CoA (n-C14:0CoA) | cytosol | 2.3.1.180 | HMPREF9605_RS02365 | -
ACOAAGPAT140: myristoyl-1-acylglycerol-3-phosphate O-acyltransferase | 1-tetradecanoyl-sn-glycerol 3-phosphate + Tetradecanoyl-CoA (n-C14:0CoA) => CoA + 1,2-ditetradecanoyl-sn-glycerol 3-phosphate | cytosol | 2.3.1.51 | WP_002516470.1 or HMPREF9605_RS01195 or WP_002515236.1 or WP_002516511.1 or WP_032502039.1 or HMPREF9605_RS04175 or HMPREF9605_RS06950 | -
DASYN140: CDP-diacylglycerol synthetase (n-C14:0) | CTP + H+ + 1,2-ditetradecanoyl-sn-glycerol 3-phosphate => CDP-1,2-ditetradecanoylglycerol + Diphosphate | cytosol | 2.7.7.41 | WP_002516978.1 or HMPREF9605_RS06015 | -
PGSA140: Phosphatidylglycerol synthase (n-C14:0) | CDP-1,2-ditetradecanoylglycerol + Glycerol 3-phosphate => CMP + H+ + Phosphatidylglycerophosphate (ditetradecanoyl, n-C14:0) | cytosol | 2.7.8.5 | WP_002515483.1 or WP_002518986.1 or WP_002513638.1 or HMPREF9605_RS02840 or HMPREF9605_RS02470 or HMPREF9605_RS02845 | -
ACOAAGPAT180: stearoyl-1-acylglycerol-3-phosphate O-acyltransferase | 1-octadecanoyl-sn-glycerol 3-phosphate + Stearoyl-CoA (n-C18:0CoA) => CoA + 1,2-dioctadecanoyl-sn-glycerol 3-phosphate | cytosol | 2.3.1.51 | HMPREF9605_RS04175 or HMPREF9605_RS06950 or WP_032502039.1 or WP_002515236.1 or WP_002516511.1 or HMPREF9605_RS01195 or WP_002516470.1 | -
DASYN180: CDP-diacylglycerol synthetase (n-C18:0) | CTP + H+ + 1,2-dioctadecanoyl-sn-glycerol 3-phosphate => CDP-1,2-dioctadecanoylglycerol + Diphosphate | cytosol | 2.7.7.41 | HMPREF9605_RS06015 or WP_002516978.1 | -
PGSA180: Phosphatidylglycerol synthase (n-C18:0) | CDP-1,2-dioctadecanoylglycerol + Glycerol 3-phosphate => CMP + H+ + Phosphatidylglycerophosphate (dioctadecanoyl, n-C18:0) | cytosol | 2.7.8.5 | HMPREF9605_RS02840 or WP_002513638.1 or WP_002515483.1 or WP_002518986.1 or HMPREF9605_RS02470 or HMPREF9605_RS02845 | -
PGPP180: phosphatidylglycerol phosphate phosphatase (n-C18:0) | H2O + Phosphatidylglycerophosphate (dioctadecanoyl, n-C18:0) => Phosphatidylglycerol (dioctadecanoyl, n-C18:0) + phosphate | cytosol | 3.1.3.27 | - | -
CLPNS180: stearoyl-cardiolipin synthase | 2 Phosphatidylglycerol (dioctadecanoyl, n-C18:0) <=> cardiolipin (tetraoctadecanoyl, n-C18:0) + Glycerol | cytosol | 2.7.8.- | HMPREF9605_RS05085 or HMPREF9605_RS05090 or WP_002516052.1 | -
CLPNS140: myristoyl-cardiolipin synthase | 2 Phosphatidylglycerol (ditetradecanoyl, n-C14:0) <=> cardiolipin (tetratetradecanoyl, n-C14:0) + Glycerol | cytosol | 2.7.8.- | HMPREF9605_RS05090 or WP_002516052.1 or HMPREF9605_RS05085 | -
CLPNS160: palmitoyl-cardiolipin synthase | 2 Phosphatidylglycerol (dihexadecanoyl, n-C16:0) <=> cardiolipin (tetrahexadecanoyl, n-C16:0) + Glycerol | cytosol | 2.7.8.- | HMPREF9605_RS05090 or WP_002516052.1 or HMPREF9605_RS05085 | -
CLPNSAI15: anteisopentadecanoyl-cardiolipin synthase | 2 Phosphatidylglycerol (12-methyl-tetradecanoyl, anteiso-C15) <=> cardiolipin (12-methyl-tetradecanoyl, anteiso-C15) + Glycerol | cytosol | 2.7.8.- | HMPREF9605_RS05085 or WP_002516052.1 or HMPREF9605_RS05090 | -
CLPNSAI17: anteisoheptadecanoyl-cardiolipin synthase | 2 Phosphatidylglycerol (14-methyl-hexadecanoyl, anteiso-C17) <=> cardiolipin (14-methyl-hexadecanoyl, anteiso-C17) + Glycerol | cytosol | 2.7.8.- | HMPREF9605_RS05085 or HMPREF9605_RS05090 or WP_002516052.1 | -
CLPNSI14: isotetradecanoyl-cardiolipin synthase | 2 Phosphatidylglycerol (12-methyltridecanoyl, iso-C14) <=> cardiolipin (12-methyl-tridecanoyl, iso-C14) + Glycerol | cytosol | 2.7.8.- | WP_002516052.1 or HMPREF9605_RS05090 or HMPREF9605_RS05085 | -
CLPNSI15: isopentadecanoyl-cardiolipin synthase | 2 Phosphatidylglycerol (13-methyltetradecanoyl, iso-C15) <=> cardiolipin (13-methyl-tetradecanoyl, iso-C15) + Glycerol | cytosol | 2.7.8.- | HMPREF9605_RS05085 or WP_002516052.1 or HMPREF9605_RS05090 | -
CLPNSI16: isohexadecanoyl-cardiolipin synthase | 2 Phosphatidylglycerol (14-methylpentadecanoyl, iso-C16) <=> cardiolipin (14-methyl-pentadecanoyl, iso-C16) + Glycerol | cytosol | 2.7.8.- | HMPREF9605_RS05090 or WP_002516052.1 or HMPREF9605_RS05085 | -
CLPNSI17: isoheptadecanoyl-cardiolipin synthase | 2 Phosphatidylglycerol (15-methyl-hexadecanoyl, iso-C17) <=> cardiolipin (15-methyl-hexadecanoyl, iso-C17) + Glycerol | cytosol | 2.7.8.- | HMPREF9605_RS05085 or HMPREF9605_RS05090 or WP_002516052.1 | -
GLYK: Glycerol Kinase | ATP + Glycerol => ADP + Glycerol 3-phosphate + H+ | cytosol | 2.7.1.30 | WP_002515920.1 or HMPREF9605_RS10925 | -
G3PAT180: glycerol-3-phosphate acyltransferase (C18:0) | Glycerol 3-phosphate + Octadecanoyl-ACP (n-C18:0ACP) => 1-octadecanoyl-sn-glycerol 3-phosphate + acyl carrier protein | cytosol | 2.3.1.15 | - | -
AGPAT180: 1-octadecanoyl-sn-glycerol 3-phosphate O-acyltransferase (n-C18:0) | 1-octadecanoyl-sn-glycerol 3-phosphate + Octadecanoyl-ACP (n-C18:0ACP) => acyl carrier protein + 1,2-dioctadecanoyl-sn-glycerol 3-phosphate | cytosol | 2.3.1.51 | WP_002515236.1 or WP_002516511.1 or WP_002516470.1 or HMPREF9605_RS01195 or HMPREF9605_RS06950 or HMPREF9605_RS04175 or WP_032502039.1 | -
PAPA180: Phosphatidate phosphatase (n-C18:0) | H2O + 1,2-dioctadecanoyl-sn-glycerol 3-phosphate => 1,2-Diacyl-sn-glycerol (dioctadecanoyl, n-C18:0) + phosphate | cytosol | 3.1.3.4 | - | -
DAGK180: diacylglycerol kinase (n-C18:0) | 1,2-Diacyl-sn-glycerol (dioctadecanoyl, n-C18:0) + ATP => ADP + H+ + 1,2-dioctadecanoyl-sn-glycerol 3-phosphate | cytosol | 2.7.1.107 | WP_002515033.1 or WP_002516137.1 | -
LPLIPAL1A180: Lysophospholipase L1 (2-acylglycerophosphotidate, n-C18:0) | 1-octadecanoyl-sn-glycerol 3-phosphate + H2O => Glycerol 3-phosphate + H+ + octadecanoate (n-C18:0) | cytosol | 3.1.1.5 | (HMPREF9605_RS00070 or HMPREF9605_RS00590 or WP_002518388.1 or WP_073842121.1 or WP_002515422.1 or HMPREF9605_RS00585) or (HMPREF9605_RS07890 or HMPREF9605_RS06500 or HMPREF9605_RS07895 or HMPREF9605_RS06505) | -
G3PATAI17: anteisoheptadecanoyl-glycerol-3-phosphate O-acyltransferase | fa12coa,Anteiso-C17:0 CoA Anteisoheptadecanoyl-CoA + Glycerol 3-phosphate => 1-anteisoheptadecanoyl-sn-glycerol 3-phosphate (14-methyl-hexadecanoyl, anteiso-C17) + CoA | cytosol | 2.3.1.15 | - | -
ACOAAGPATAI17: anteisoheptadecanoyl-1-acylglycerol-3-phosphate O-acyltransferase | 1-anteisoheptadecanoyl-sn-glycerol 3-phosphate (14-methyl-hexadecanoyl, anteiso-C17) + fa12coa,Anteiso-C17:0 CoA Anteisoheptadecanoyl-CoA => CoA + 1,2-dianteisoheptadecanoyl-sn-glycerol 3-phosphate (14-methyl-hexadecanoyl, anteiso-C17) | cytosol | 2.3.1.51 | WP_002516511.1 or WP_002515236.1 or HMPREF9605_RS01195 or WP_002516470.1 or HMPREF9605_RS06950 or HMPREF9605_RS04175 or WP_032502039.1 | -
DASYNAI17: anteisoheptadecanoyl-phosphatidate cytidylyltransferase | CTP + H+ + 1,2-dianteisoheptadecanoyl-sn-glycerol 3-phosphate (14-methyl-hexadecanoyl, anteiso-C17) => CDP-1,2-dianteisoheptadecanoylglycerol (14-methyl-hexadecanoyl, anteiso-C17) + Diphosphate | cytosol | 2.7.7.41 | HMPREF9605_RS06015 or WP_002516978.1 | -
PGSAAI17: anteisoheptadecanoyl-CDPdiacylglycerolsn-glycerol-3-phosphate 3-phosphatidyltransferase | CDP-1,2-dianteisoheptadecanoylglycerol (14-methyl-hexadecanoyl, anteiso-C17) + Glycerol 3-phosphate => CMP + H+ + Phosphatidylglycerophosphate (14-methyl-hexadecanoyl, anteiso-C17) | cytosol | 2.7.8.5 | HMPREF9605_RS02845 or HMPREF9605_RS02470 or WP_002515483.1 or WP_002518986.1 or WP_002513638.1 or HMPREF9605_RS02840 | -
PGPPAI17: anteisoheptadecanoyl-Phosphatidylglycerophosphate phosphohydrolase | H2O + Phosphatidylglycerophosphate (14-methyl-hexadecanoyl, anteiso-C17) => Phosphatidylglycerol (14-methyl-hexadecanoyl, anteiso-C17) + phosphate | cytosol | 3.1.3.27 | - | -
PSSAAI17: anteisoheptadecanoyl-CDPdiacylglycerol-serine O-phosphatidyltransferase | CDP-1,2-dianteisoheptadecanoylglycerol (14-methyl-hexadecanoyl, anteiso-C17) + L-serine => CMP + H+ + Phosphatidylserine (14-methyl-hexadecanoyl, anteiso-C17) | cytosol | 2.7.8.8 | - | -
PSDAI17: anteisoheptadecanoyl-phosphatidylserine decarboxylase | H+ + Phosphatidylserine (14-methyl-hexadecanoyl, anteiso-C17) => CO2 + Phosphatidylethanolamine (14-methyl-hexadecanoyl, anteiso-C17) | cytosol | 4.1.1.65 | - | -
PAAI17P: anteisoheptadecanoyl-phosphatidic acid phosphatase | H2O + 1,2-dianteisoheptadecanoyl-sn-glycerol 3-phosphate (14-methyl-hexadecanoyl, anteiso-C17) => 1,2-Dianteisoheptadecanoyl-sn-glycerol + phosphate | cytosol | 3.1.3.4 | - | -
AIHDUDPMG: anteisoheptadecanoyl-UDP-glucosyltransferase (monoglucosyl) | 1,2-Dianteisoheptadecanoyl-sn-glycerol + UDPglucose <=> H+ + Monoglucosyl-1,2 dianteisoheptadecanoylglycerol + UDP | cytosol | - | - | -
AIHDUPDG: anteisoheptadecanoyl-UDP-glucosyltransferase (diglucosyl) | Monoglucosyl-1,2 dianteisoheptadecanoylglycerol + UDPglucose <=> Diglucosyl-1,2 dianteisoheptadecanoylglycerol + H+ + UDP | cytosol | - | - | -
IAHDGK: anteisoheptadecanoyl-Diacylglycerol kinase | 1,2-Dianteisoheptadecanoyl-sn-glycerol + ATP => ADP + H+ + 1,2-dianteisoheptadecanoyl-sn-glycerol 3-phosphate (14-methyl-hexadecanoyl, anteiso-C17) | cytosol | 2.7.1.107 | WP_002516137.1 or WP_002515033.1 | -
G3PATI17: isoheptadecanoyl-glycerol-3-phosphate O-acyltransferase | Glycerol 3-phosphate + fa11coa, Iso-C17:0 CoA Isoheptadecanoyl-CoA => 1-isoheptadecanoyl-sn-glycerol 3-phosphate (15-methyl-hexadecanoyl, iso-C17) + CoA | cytosol | 2.3.1.15 | - | -
ACOAAGPATI17: isoheptadecanoyl-1-acylglycerol-3-phosphate O-acyltransferase | 1-isoheptadecanoyl-sn-glycerol 3-phosphate (15-methyl-hexadecanoyl, iso-C17) + fa11coa, Iso-C17:0 CoA Isoheptadecanoyl-CoA => CoA + 1,2-diisoheptadecanoyl-sn-glycerol 3-phosphate (15-methyl-hexadecanoyl, iso-C17) | cytosol | 2.3.1.51 | WP_032502039.1 or HMPREF9605_RS06950 or HMPREF9605_RS04175 or WP_002516470.1 or HMPREF9605_RS01195 or WP_002516511.1 or WP_002515236.1 | -
DASYNI17: isoheptadecanoyl-phosphatidate cytidylyltransferase | CTP + H+ + 1,2-diisoheptadecanoyl-sn-glycerol 3-phosphate (15-methyl-hexadecanoyl, iso-C17) => CDP-1,2-diisoheptadecanoylglycerol (15-methyl-hexadecanoyl, iso-C17) + Diphosphate | cytosol | 2.7.7.41 | WP_002516978.1 or HMPREF9605_RS06015 | -
PGSAI17: isoheptadecanoyl-CDPdiacylglycerolsn-glycerol-3-phosphate 3-phosphatidyltransferase | CDP-1,2-diisoheptadecanoylglycerol (15-methyl-hexadecanoyl, iso-C17) + Glycerol 3-phosphate => CMP + H+ + Phosphatidylglycerophosphate (15-methyl-hexadecanoyl, iso-C17) | cytosol | 2.7.8.5 | HMPREF9605_RS02845 or HMPREF9605_RS02470 or WP_002515483.1 or WP_002518986.1 or WP_002513638.1 or HMPREF9605_RS02840 | -
PGPPI17: isoheptadecanoyl-Phosphatidylglycerophosphate phosphohydrolase | H2O + Phosphatidylglycerophosphate (15-methyl-hexadecanoyl, iso-C17) => Phosphatidylglycerol (15-methyl-hexadecanoyl, iso-C17) + phosphate | cytosol | 3.1.3.27 | - | -
PSSAI17: isoheptadecanoyl-CDPdiacylglycerol-serine O-phosphatidyltransferase | CDP-1,2-diisoheptadecanoylglycerol (15-methyl-hexadecanoyl, iso-C17) + L-serine => CMP + H+ + Phosphatidylserine (15-methyl-hexadecanoyl, iso-C17) | cytosol | 2.7.8.8 | - | -
PSDI17: isoheptadecanoyl-phosphatidylserine decarboxylase | H+ + Phosphatidylserine (15-methyl-hexadecanoyl, iso-C17) => CO2 + Phosphatidylethanolamine (15-methyl-hexadecanoyl, iso-C17) | cytosol | 4.1.1.65 | - | -
PAI17P: isoheptadecanoyl-phosphatidic acid phosphatase | H2O + 1,2-diisoheptadecanoyl-sn-glycerol 3-phosphate (15-methyl-hexadecanoyl, iso-C17) => 1,2-Diisoheptadecanoyl-sn-glycerol + phosphate | cytosol | 3.1.3.4 | - | -
IHDGK: isoheptadecanoyl-Diacylglycerol kinase | 1,2-Diisoheptadecanoyl-sn-glycerol + ATP => ADP + H+ + 1,2-diisoheptadecanoyl-sn-glycerol 3-phosphate (15-methyl-hexadecanoyl, iso-C17) | cytosol | 2.7.1.107 | WP_002515033.1 or WP_002516137.1 | -
G3PCT: glycerol-3-phosphate cytidylyltransferase | CTP + Glycerol 3-phosphate + H+ => CDPglycerol + Diphosphate | cytosol | 2.7.7.39 | - | -
G3PD1: Glycerol-3-Phosphate Dehydrogenase (NAD) | Glycerol 3-phosphate + NAD+ <=> Dihydroxyacetone phosphate + H+ + NADH | cytosol | 1.1.1.94 | - | -
ALKP: Alkaline Phosphatase | Dihydroxyacetone phosphate + H2O => glycerone + phosphate | cytosol | 3.1.3.1 | WP_002515940.1 or WP_002515873.1 or WP_002515785.1 or WP_002513310.1 | -
DHAK: dihydroxyacetone kinase | ATP + glycerone => ADP + Dihydroxyacetone phosphate + H+ | cytosol | 2.7.1.29 | HMPREF9605_RS00725 | -
G3PD5: glycerol-3-phosphate dehydrogenase (ubiquinone-8) | Glycerol 3-phosphate + Ubiquinone-8 => Dihydroxyacetone phosphate + Ubiquinol-8 | cytosol | 1.1.99.5 | WP_002516474.1 | -
G3PD6: glycerol-3-phosphate dehydrogenase (menaquinone-8) | Glycerol 3-phosphate + Menaquinone 8 => Dihydroxyacetone phosphate + Menaquinol 8 | cytosol | 1.1.99.5 | HMPREF9605_RS07010 and (HMPREF9605_RS07005 or WP_002516442.1) | -
G3PD7: glycerol-3-phosphate dehydrogenase (demethylmenaquinone-8) | 2-Demethylmenaquinone 8 + Glycerol 3-phosphate => 2-Demethylmenaquinol 8 + Dihydroxyacetone phosphate | cytosol | 1.1.99.5 | (WP_002516442.1 or HMPREF9605_RS07005) and HMPREF9605_RS07010 | -
G3PD8i: glycerol 3 phosphate dehydrogenase FAD irreversible | FAD + Glycerol 3-phosphate => Dihydroxyacetone phosphate + FADH2 | cytosol | - | (HMPREF9605_RS07005 or WP_002516442.1) or HMPREF9605_RS07010 or WP_002516474.1 | -
PGSA120: Phosphatidylglycerol synthase (n-C12:0) | CDP-1,2-didodecanoylglycerol + Glycerol 3-phosphate => CMP + H+ + Phosphatidylglycerophosphate (didodecanoyl, n-C12:0) | cytosol | 2.7.8.5 | WP_002515483.1 or WP_002513638.1 or WP_002518986.1 or HMPREF9605_RS02840 or HMPREF9605_RS02845 or HMPREF9605_RS02470 | -
PGSA141: Phosphatidylglycerol synthase (n-C14:1) | CDP-1,2-ditetradec-7-enoylglycerol + Glycerol 3-phosphate => CMP + H+ + Phosphatidylglycerophosphate (ditetradec-7-enoyl, n-C14:1) | cytosol | 2.7.8.5 | HMPREF9605_RS02470 or HMPREF9605_RS02845 or WP_002518986.1 or WP_002515483.1 or WP_002513638.1 or HMPREF9605_RS02840 | -
PGSA160: Phosphatidylglycerol synthase (n-C16:0) | CDP-1,2-dihexadecanoylglycerol + Glycerol 3-phosphate => CMP + H+ + Phosphatidylglycerophosphate (dihexadecanoyl, n-C16:0) | cytosol | 2.7.8.5 | HMPREF9605_RS02470 or HMPREF9605_RS02845 or HMPREF9605_RS02840 or WP_002513638.1 or WP_002515483.1 or WP_002518986.1 | -
PGSA161: Phosphatidylglycerol synthase (n-C16:1) | CDP-1,2-dihexadec-9-enoylglycerol + Glycerol 3-phosphate => CMP + H+ + Phosphatidylglycerophosphate (dihexadec-9-enoyl, n-C16:1) | cytosol | 2.7.8.5 | HMPREF9605_RS02840 or WP_002515483.1 or WP_002518986.1 or WP_002513638.1 or HMPREF9605_RS02845 or HMPREF9605_RS02470 | -
PGSA181: Phosphatidylglycerol synthase (n-C18:1) | CDP-1,2-dioctadec-11-enoylglycerol + Glycerol 3-phosphate => CMP + H+ + Phosphatidylglycerophosphate (dioctadec-11-enoyl, n-C18:1) | cytosol | 2.7.8.5 | HMPREF9605_RS02845 or HMPREF9605_RS02470 or WP_002515483.1 or WP_002513638.1 or WP_002518986.1 or HMPREF9605_RS02840 | -
PGSAAI15: anteisopentadecanoyl-CDPdiacylglycerolsn-glycerol-3-phosphate 3-phosphatidyltransferase | CDP-1,2-dianteisopentadecanoylglycerol (12-methyl-tetradecanoyl, anteiso-C15) + Glycerol 3-phosphate => CMP + H+ + Phosphatidylglycerophosphate (12-methyl-tetradecanoyl, anteiso-C15) | cytosol | 2.7.8.5 | WP_002515483.1 or WP_002513638.1 or WP_002518986.1 or HMPREF9605_RS02840 or HMPREF9605_RS02845 or HMPREF9605_RS02470 | -
PGSAI14: isotetradecanoyl-CDPdiacylglycerolsn-glycerol-3-phosphate 3-phosphatidyltransferase | CDP-1,2-diisotetradecanoylglycerol (12-methyl-tridecanoyl, iso-C14) + Glycerol 3-phosphate => CMP + H+ + Phosphatidylglycerophosphate (12-methyltridecanoyl, iso-C14) | cytosol | 2.7.8.5 | HMPREF9605_RS02840 or WP_002518986.1 or WP_002515483.1 or WP_002513638.1 or HMPREF9605_RS02470 or HMPREF9605_RS02845 | -
PGSAI15: isopentadecanoyl-CDPdiacylglycerolsn-glycerol-3-phosphate 3-phosphatidyltransferase | CDP-1,2-diisopentadecanoylglycerol (13-methyl-tetradecanoyl, iso-C15) + Glycerol 3-phosphate => CMP + H+ + Phosphatidylglycerophosphate (13-methyltetradecanoyl, iso-C15) | cytosol | 2.7.8.5 | HMPREF9605_RS02845 or HMPREF9605_RS02470 or HMPREF9605_RS02840 or WP_002518986.1 or WP_002515483.1 or WP_002513638.1 | -
PGSAI16: isohexadecanoyl-CDPdiacylglycerolsn-glycerol-3-phosphate 3-phosphatidyltransferase | CDP-1,2-diisohexadecanoylglycerol (14-methyl-pentadecanoyl, iso-C16) + Glycerol 3-phosphate => CMP + H+ + Phosphatidylglycerophosphate (14-methylpentadecanoyl, iso-C16) | cytosol | 2.7.8.5 | HMPREF9605_RS02845 or HMPREF9605_RS02470 or WP_002513638.1 or WP_002515483.1 or WP_002518986.1 or HMPREF9605_RS02840 | -
PSSA180: Phosphatidylserine syntase (n-C18:0) | CDP-1,2-dioctadecanoylglycerol + L-serine => CMP + H+ + phosphatidylserine (dioctadecanoyl, n-C18:0) | cytosol | 2.7.8.8 | - | -
PSD180: Phosphatidylserine decarboxylase (n-C18:0) | H+ + phosphatidylserine (dioctadecanoyl, n-C18:0) => CO2 + phosphatidylethanolamine (dioctadecanoyl, n-C18:0) | cytosol | 4.1.1.65 | - | -
ACOAAGPAT160: palmitoyl-1-acylglycerol-3-phosphate O-acyltransferase | 1-hexadecanoyl-sn-glycerol 3-phosphate + Palmitoyl-CoA (n-C16:0CoA) => CoA + 1,2-dihexadecanoyl-sn-glycerol 3-phosphate | cytosol | 2.3.1.51 | WP_002515236.1 or WP_002516511.1 or HMPREF9605_RS01195 or WP_002516470.1 or HMPREF9605_RS06950 or HMPREF9605_RS04175 or WP_032502039.1 | -
DASYN160: CDP-diacylglycerol synthetase (n-C16:0) | CTP + H+ + 1,2-dihexadecanoyl-sn-glycerol 3-phosphate => CDP-1,2-dihexadecanoylglycerol + Diphosphate | cytosol | 2.7.7.41 | WP_002516978.1 or HMPREF9605_RS06015 | -
ACOAAGPATI14: isotetradecanoyl-1-acylglycerol-3-phosphate O-acyltransferase | 1-isotetradecanoyl-sn-glycerol 3-phosphate (12-methyl-tridecanoyl, iso-C14) + fa1coa,Iso-C14:0 CoA Isotetradecanoyl-CoA => CoA + H+ + 1,2-diisotetradecanoyl-sn-glycerol 3-phosphate (12-methyl-tridecanoyl, iso-C14) | cytosol | 2.3.1.51 | WP_032502039.1 or HMPREF9605_RS04175 or HMPREF9605_RS06950 or WP_002516470.1 or HMPREF9605_RS01195 or WP_002515236.1 or WP_002516511.1 | -
DASYNI14: isotetradecanoyl-phosphatidate cytidylyltransferase | CTP + H+ + 1,2-diisotetradecanoyl-sn-glycerol 3-phosphate (12-methyl-tridecanoyl, iso-C14) => CDP-1,2-diisotetradecanoylglycerol (12-methyl-tridecanoyl, iso-C14) + Diphosphate | cytosol | 2.7.7.41 | HMPREF9605_RS06015 or WP_002516978.1 | -
ACOAAGPATI15: isopentadecanoyl-1-acylglycerol-3-phosphate O-acyltransferase | 1-isopentadecanoyl-sn-glycerol 3-phosphate (13-methyl-tetradecanoyl, iso-C15) + fa3coa,Iso-C15:0 CoA Isopentadecanoyl-CoA => CoA + H+ + 1,2-diisopentadecanoyl-sn-glycerol 3-phosphate (13-methyl-tetradecanoyl, iso-C15) | cytosol | 2.3.1.51 | HMPREF9605_RS04175 or HMPREF9605_RS06950 or WP_032502039.1 or WP_002516511.1 or WP_002515236.1 or WP_002516470.1 or HMPREF9605_RS01195 | -
DASYNI15: isopentadecanoyl-phosphatidate cytidylyltransferase | CTP + H+ + 1,2-diisopentadecanoyl-sn-glycerol 3-phosphate (13-methyl-tetradecanoyl, iso-C15) => CDP-1,2-diisopentadecanoylglycerol (13-methyl-tetradecanoyl, iso-C15) + Diphosphate | cytosol | 2.7.7.41 | WP_002516978.1 or HMPREF9605_RS06015 | -
ACOAAGPATI16: isohexadecanoyl-1-acylglycerol-3-phosphate O-acyltransferase | 1-isohexadecanoyl-sn-glycerol 3-phosphate (14-methyl-pentadecanoyl, iso-C16) + fa6coa,Iso-C16:0 CoA Isohexadecanoyl-CoA => CoA + H+ + 1,2-diisohexadecanoyl-sn-glycerol 3-phosphate (14-methyl-pentadecanoyl, iso-C16) | cytosol | 2.3.1.51 | HMPREF9605_RS06950 or HMPREF9605_RS04175 or WP_032502039.1 or WP_002515236.1 or WP_002516511.1 or HMPREF9605_RS01195 or WP_002516470.1 | -
DASYNI16: isohexadecanoyl-phosphatidate cytidylyltransferase | CTP + H+ + 1,2-diisohexadecanoyl-sn-glycerol 3-phosphate (14-methyl-pentadecanoyl, iso-C16) => CDP-1,2-diisohexadecanoylglycerol (14-methyl-pentadecanoyl, iso-C16) + Diphosphate | cytosol | 2.7.7.41 | HMPREF9605_RS06015 or WP_002516978.1 | -
ACOAAGPATAI15: anteisopentadecanoyl-1-acylglycerol-3-phosphate O-acyltransferase | 1-anteisopentadecanoyl-sn-glycerol 3-phosphate (12-methyl-tetradecanoyl, anteiso-C15) + fa4coa,Anteiso-C15:0 CoA Anteisopentadecanoyl-CoA => CoA + H+ + 1,2-dianteisopentadecanoyl-sn-glycerol 3-phosphate (12-methyl-tetradecanoyl, anteiso-C15) | cytosol | 2.3.1.51 | WP_002516511.1 or WP_002515236.1 or WP_002516470.1 or HMPREF9605_RS01195 or HMPREF9605_RS06950 or HMPREF9605_RS04175 or WP_032502039.1 | -
DASYNAI15: anteisopentadecanoyl-phosphatidate cytidylyltransferase | CTP + H+ + 1,2-dianteisopentadecanoyl-sn-glycerol 3-phosphate (12-methyl-tetradecanoyl, anteiso-C15) => CDP-1,2-dianteisopentadecanoylglycerol (12-methyl-tetradecanoyl, anteiso-C15) + Diphosphate | cytosol | 2.7.7.41 | WP_002516978.1 or HMPREF9605_RS06015 | -
DASYN120: CDP-diacylglycerol synthetase (n-C12:0) | CTP + H+ + 1,2-didodecanoyl-sn-glycerol 3-phosphate => CDP-1,2-didodecanoylglycerol + Diphosphate | cytosol | 2.7.7.41 | HMPREF9605_RS06015 or WP_002516978.1 | -
AGPAT140: 1-tetradecanoyl-sn-glycerol 3-phosphate O-acyltransferase (n-C14:0) | 1-tetradecanoyl-sn-glycerol 3-phosphate + Myristoyl-ACP (n-C14:0ACP) => acyl carrier protein + 1,2-ditetradecanoyl-sn-glycerol 3-phosphate | cytosol | 2.3.1.51 | HMPREF9605_RS04175 or HMPREF9605_RS06950 or WP_032502039.1 or WP_002515236.1 or WP_002516511.1 or WP_002516470.1 or HMPREF9605_RS01195 | -
AGPAT141: 1-tetradec-7-enoyl-sn-glycerol 3-phosphate O-acyltransferase (n-C14:1) | 1-tetradec-7-enoyl-sn-glycerol 3-phosphate + cis-tetradec-7-enoyl-[acyl-carrier protein] (n-C14:1) => acyl carrier protein + 1,2-ditetradec-7-enoyl-sn-glycerol 3-phosphate | cytosol | 2.3.1.51 | HMPREF9605_RS01195 or WP_002516470.1 or WP_002516511.1 or WP_002515236.1 or WP_032502039.1 or HMPREF9605_RS06950 or HMPREF9605_RS04175 | -